Cardiolipin Biosynthesis CL(18:1(9Z)/18:0/20:4(5Z,8Z,11Z,14Z)/16:1(9Z)) (SMP0652646)

Organism: Rattus norvegicus
Category: Metabolite Pathway / Metabolic
Propagated by homology from SMP0214519

Description
Cardiolipin (CL) is an important component of the inner mitochondrial membrane where it constitutes about 20% of the total lipid composition. It is essential for the optimal function of numerous enzymes that are involved in mitochondrial energy metabolism (Wikipedia). Cardiolipin biosynthesis occurs mainly in the mitochondria, but there also exists an alternative synthesis route for CDP-diacylglycerol that takes place in the endoplasmic reticulum. This second route may supplement this pathway. All membrane-localized enzymes are coloured dark green in the image. First, dihydroxyacetone phosphate (or glycerone phosphate) from glycolysis is used by the cytosolic enzyme glycerol-3-phosphate dehydrogenase [NAD(+)] to synthesize sn-glycerol 3-phosphate. Second, the mitochondrial outer membrane enzyme glycerol-3-phosphate acyltransferase esterifies an acyl-group to the sn-1 position of sn-glycerol 3-phosphate to form 1-acyl-sn-glycerol 3-phosphate (lysophosphatidic acid or LPA). Third, the enzyme 1-acyl-sn-glycerol-3-phosphate acyltransferase converts LPA into phosphatidic acid (PA or 1,2-diacyl-sn-glycerol 3-phosphate) by esterifying an acyl-group to the sn-2 position of the glycerol backbone. PA is then transferred to the inner mitochondrial membrane to continue cardiolipin synthesis. Fourth, magnesium-dependent phosphatidate cytidylyltransferase catalyzes the conversion of PA into CDP-diacylglycerol. Fifth, CDP-diacylglycerol--glycerol-3-phosphate 3-phosphatidyltransferase synthesizes phosphatidylglycerophosphate (PGP). Sixth, phosphatidylglycerophosphatase and protein-tyrosine phosphatase dephosphorylates PGP to form phosphatidylglycerol (PG). Last, cardiolipin synthase catalyzes the synthesis of cardiolipin by transferring a phosphatidyl group from a second CDP-diacylglycerol to PG. It requires a divalent metal cation cofactor.

References
PMID 15057822, PMID 22673903, PMID 15489334, PMID 15632090